A KEGG organism pathway
Organism: Campylobacter concisus ATCC 33237 (Prokaryotes > Bacteria > Campylobacterota > Campylobacter)
Derived from the reference map by orthology, which does not show that the pathway is active here.

Reaction sequence 1:
1. Oxaloacetate => Phosphoenolpyruvate. ATP + Oxaloacetate <=> ADP + Phosphoenolpyruvate + CO2 (R00341, EC 4.1.1.49). Catalysed by phosphoenolpyruvate carboxykinase (ATP): pckA (CCON33237_0495).
2. Phosphoenolpyruvate <=> 2-Phospho-D-glycerate. 2-Phospho-D-glycerate <=> Phosphoenolpyruvate + H2O (R00658, EC 4.2.1.11). Catalysed by enolase 1/2/3: eno (CCON33237_1664).
3. 2-Phospho-D-glycerate <=> 3-Phospho-D-glycerate (R01518, EC 5.4.2.12). Catalysed by 2,3-bisphosphoglycerate-independent phosphoglycerate mutase: pgm (CCON33237_1496).
4. 3-Phospho-D-glycerate <=> 3-Phospho-D-glyceroyl phosphate. ATP + 3-Phospho-D-glycerate <=> ADP + 3-Phospho-D-glyceroyl phosphate (R01512, EC 2.7.2.3). Catalysed by phosphoglycerate kinase: pgk (CCON33237_1486).
5. 3-Phospho-D-glyceroyl phosphate <=> D-Glyceraldehyde 3-phosphate. D-Glyceraldehyde 3-phosphate + Orthophosphate + NAD+ <=> 3-Phospho-D-glyceroyl phosphate + NADH + H+ (R01061, EC 1.2.1.12). Catalysed by glyceraldehyde 3-phosphate dehydrogenase (phosphorylating): gapA (CCON33237_1487).
6. D-Glyceraldehyde 3-phosphate <=> Glycerone phosphate (R01015, EC 5.3.1.1). Catalysed by triosephosphate isomerase (TIM): tpiA (CCON33237_1485).
7. Glycerone phosphate + D-Glyceraldehyde 3-phosphate <=> D-Fructose 1,6-bisphosphate. D-Fructose 1,6-bisphosphate <=> Glycerone phosphate + D-Glyceraldehyde 3-phosphate (R01068, EC 4.1.2.13). Catalysed by fructose-bisphosphate aldolase, class II: fbaA (CCON33237_1271).
8. D-Fructose 1,6-bisphosphate => D-Fructose 6-phosphate. D-Fructose 1,6-bisphosphate + H2O <=> D-Fructose 6-phosphate + Orthophosphate (R00762, EC 3.1.3.11). Catalysed by fructose-1,6-bisphosphatase I: fbp (CCON33237_0574).

Reaction sequence 2 (genes listed for only part of it):
1. alpha-D-Glucose => alpha-D-Glucose 6-phosphate. Reaction R01786 or R02189 or R09085. No gene is listed for this step.
2. alpha-D-Glucose 6-phosphate <=> D-Fructose 6-phosphate (R13199, EC 5.3.1.9). Catalysed by glucose-6-phosphate isomerase: pgi (CCON33237_1355).
3. D-Fructose 6-phosphate => D-Fructose 1,6-bisphosphate. Reaction R00756 or R05805. No gene is listed for this step.
4. D-Fructose 1,6-bisphosphate <=> Glycerone phosphate + D-Glyceraldehyde 3-phosphate. Reaction R01068 (fbaA), as in step 7 of reaction sequence 1.
5. Glycerone phosphate <=> D-Glyceraldehyde 3-phosphate. Reaction R01015 (tpiA), as in step 6 of reaction sequence 1.
6. D-Glyceraldehyde 3-phosphate <=> 3-Phospho-D-glyceroyl phosphate. Reaction R01061 (gapA), as in step 5 of reaction sequence 1.
7. 3-Phospho-D-glyceroyl phosphate <=> 3-Phospho-D-glycerate. Reaction R01512 (pgk), as in step 4 of reaction sequence 1.
8. 3-Phospho-D-glycerate <=> 2-Phospho-D-glycerate. Reaction R01518 (pgm), as in step 3 of reaction sequence 1.
9. 2-Phospho-D-glycerate <=> Phosphoenolpyruvate. Reaction R00658 (eno), as in step 2 of reaction sequence 1.
10. Phosphoenolpyruvate => Pyruvate. ATP + Pyruvate <=> ADP + Phosphoenolpyruvate (R00200, EC 2.7.1.40). Catalysed by pyruvate kinase: pykF (CCON33237_1542).

Further reactions:
  Pyruvate <=> Acetyl-CoA. 2 Reduced ferredoxin + Acetyl-CoA + CO2 + 2 H+ <=> 2 Oxidized ferredoxin + Pyruvate + CoA (R01196, EC 1.2.7.1, 1.2.7.11). Catalysed by 2-oxoglutarate/2-oxoacid ferredoxin oxidoreductase subunit alpha: oorA (CCON33237_0992); 2-oxoglutarate/2-oxoacid ferredoxin oxidoreductase subunit beta: oorB (CCON33237_0991); pyruvate-ferredoxin/flavodoxin oxidoreductase: por (CCON33237_1610).
  alpha-D-Glucose 6-phosphate <=> beta-D-Glucose 6-phosphate (R02739, EC 5.3.1.9). Catalysed by glucose-6-phosphate isomerase: pgi.
  alpha-D-Glucose 6-phosphate <=> beta-D-Fructose 6-phosphate (R02740, EC 5.3.1.9). Catalysed by glucose-6-phosphate isomerase: pgi.
  Acetaldehyde <=> Acetate. Acetaldehyde + NAD+ + H2O <=> Acetate + NADH + H+ (R00710, EC 1.2.1.3). Catalysed by aldehyde dehydrogenase (NAD+): aldB (CCON33237_0809).
  D-Glucose 1-phosphate <=> alpha-D-Glucose 6-phosphate (R00959, EC 5.4.2.2). Catalysed by phosphomannomutase / phosphoglucomutase: CCON33237_1181.

Compounds on the reference map, across all species:
Pyruvate; Acetyl-CoA; D-Glucose; Acetate; Oxaloacetate; Thiamin diphosphate; Phosphoenolpyruvate; Acetaldehyde; D-Fructose 6-phosphate; D-Glucose 1-phosphate; Glycerone phosphate; D-Glyceraldehyde 3-phosphate; (S)-Lactate; 3-Phospho-D-glycerate; beta-D-Glucose; 3-Phospho-D-glyceroyl phosphate; alpha-D-Glucose; D-Fructose 1,6-bisphosphate; Ethanol; 2-Phospho-D-glycerate; alpha-D-Glucose 6-phosphate; 2,3-Bisphospho-D-glycerate; beta-D-Glucose 6-phosphate; Salicin; 2-(alpha-Hydroxyethyl)thiamine diphosphate; Arbutin; Arbutin 6-phosphate; Salicin 6-phosphate; Enzyme N6-(lipoyl)lysine; Enzyme N6-(dihydrolipoyl)lysine; [Dihydrolipoyllysine-residue acetyltransferase] S-acetyldihydrolipoyllysine

The pathway described above: Glycolysis / Gluconeogenesis - Campylobacter concisus ATCC 33237
KEGG pathway ccoc00010
Class: Metabolism > Carbohydrate metabolism

Glycolysis is the process of converting glucose into pyruvate and generating small amounts of ATP (energy) and NADH (reducing power). It is a central pathway that produces important precursor metabolites: six-carbon compounds of glucose-6P and fructose-6P and three-carbon compounds of glycerone-P, glyceraldehyde-3P, glycerate-3P, phosphoenolpyruvate, and pyruvate. Acetyl-CoA, another important precursor metabolite, is produced by oxidative decarboxylation of pyruvate. When the enzyme genes of this pathway are examined in completely sequenced genomes, the reaction steps of three-carbon compounds from glycerone-P to pyruvate form a conserved core module, which is found in almost all organisms and which sometimes contains operon structures in bacterial genomes. Gluconeogenesis is a synthesis pathway of glucose from noncarbohydrate precursors. It is essentially a reversal of glycolysis with minor variations of alternative paths.

Modules complete in this genome:
  Glycolysis, core module involving three-carbon compounds (M00002)
  Gluconeogenesis, oxaloacetate => fructose-6P (M00003)
  Pyruvate oxidation, pyruvate => acetyl-CoA (M00307)

Related pathways:
  Citrate cycle (TCA cycle); Pentose phosphate pathway; Starch and sucrose metabolism; Pyruvate metabolism; Propanoate metabolism; Carbon fixation by Calvin cycle
